342617.7 (emmamglass/PATHGENN): Reactions with no subsystem
Organism: Streptococcus agalactiae CJB111
91 reactions and 88 genes.
Identifiers like mthr:MSTHT_0740 are KEGG genes, often of other species, which seem to stand in for this genome's matching genes.

- 2 GTP <=> 2 PPi + 2 H+ + cdiGMP in the cytosol. Pled (EC 2.7.7.65), encoded by mthr:MSTHT_0740 or marn:LN42_03890 or anb:ANA_C11942 or twi:Thewi_2388 or pbj:VN24_15505 or gba:J421_2715 or eaa:I862_02625 or afl:Aflv_1936 or caby:Cabys_1654 or tjr:TherJR_1765 or acp:A2cp1_1566 or asoc:CB4_03438 or nam:NAMH_1049.
- 1,3-Bisphospho-D-glycerate + H2O => 3-Phosphoglycerate + Phosphate + H+ in the cytosol. Acylphosphatase (EC 3.6.1.7), encoded by sagm:BSA_16690.
- 4-Carboxy-4-hydroxy-2-oxoadipate <=> 4-Carboxy-2-oxo-3-hexenedioate + H2O in the cytosol. 4-Carboxy-4-hydroxy-2-oxoadipate hydro-lyase (EC 4.2.1.80), encoded by ebw:BWG_0239.
- Vitamin K + NADH + H+ <=> Reduced Vitamin K + NAD in the cytosol. NADH:(quinone-acceptor) oxidoreductase (EC 1.6.5.2), encoded by apak:AP3564_02830.
- Monocarboxylic acid amide + H2O <=> Carboxylic acid + NH3 in the cytosol. Monocarboxylic acid amide amidohydrolase (EC 3.5.1.4), encoded by lagg:B0E33_10030 or sagm:BSA_15530 or sag:SAG1611.
- Adenylylselenate + ATP <=> 3'-Phosphoadenylylselenate + ADP + H+ in the cytosol. ATP:adenylylsulfate 3'-phosphotransferase (EC 2.7.1.25), encoded by rpd:RPD_1153 or fer:FNB15_04195 or cfm:BJL90_12025 or mym:A176_004709 or xau:Xaut_1400 or gur:Gura_3828.
- Purine + Ribose 1-phosphate => Nebularine + Phosphate in the cytosol. Purine-Nucleoside:Phosphate Ribosyltransferase (EC 2.4.2.1), encoded by sagm:BSA_12590 or sag:SAG1178.
- 2-Dehydro-D-galactonate + NADP <=> 2,5-diketo-D-gluconate + NADPH + H+ in the cytosol. 2-dehydro-L-idonate:NADP+ 5-oxidoreductase (EC 1.1.1.274), encoded by plul:FOB45_24270 or sace:GIY23_21310 or bsia:CWD84_08890.
- (2Z,6Z,10Z,14Z,18Z,22Z,26Z,30Z,34E,38E)-3,7,11,15,19,23,27,31,35,39,43-undecamethyltetratetraconta-2,6,10,14,18,22,26,30,34,38,42-undecaen-1-yl phosphate + UDP-glucose <=> alpha-D-Glucopyranosyl-diphospho-ditrans,octacis-undecaprenol + UMP in the cytosol. UDP-glucose:ditrans,octacis-undecaprenyl-phosphate glucose phosphotransferase (EC 2.7.8.31), encoded by pbor:BSF38_00473.
- NADH + 2 H+ + Riboflavin <=> Reduced riboflavin + NAD in the cytosol. Reduced-Riboflavin:Nad+ Oxidoreductase (EC 1.5.1.30, 1.5.1.41), encoded by lpw:LpgJCM5343_16810.
- FAD + NADH + H+ <=> FADH2 + NAD in the cytosol. Fadh2:Nad+ Oxidoreductase (EC 1.5.1.37), encoded by lpw:LpgJCM5343_16810.
- N-Acetylmuramoyl-Ala + H2O <=> N-Acetyl-D-muramoate + L-Alanine in the cytosol. N-Acetylmuramoyl-Ala amidohydrolase (EC 3.5.1.28), encoded by aoe:Clos_2439 or roc:HF520_02550 or strs:SSAL8618_05020 or srq:SR187_6300 or cdj:BFC22_03470 or sip:N597_08650 or scg:SCI_1345 or aun:AWM73_00700 or stn:STND_1949.
- 0.05 L-Histidine + 0.05 L-Tryptophan + 0.5 L-Alanine + 0.25 L-Arginine + 0.5 L-Asparagine + 0.5 L-Aspartate + 0.05 L-Cysteine + 0.25 L-Glutamine + 0.5 L-Glutamate + 0.5 Glycine + 0.5 L-Isoleucine + 0.5 L-Leucine + 0.5 L-Lysine + 0.25 L-Methionine + 0.5 L-Phenylalanine + 0.25 L-Proline + 0.5 L-Serine + 0.5 L-Threonine + 0.25 L-Tyrosine + 0.5 L-Valine + H2O + 20 ATP => Protein biosynthesis + 20 ADP + 20 Phosphate in the cytosol. Protein biosynthesis, no gene assigned.
- 0.4 Protein biosynthesis + 0.15 RNA transcription + 0.05 DNA replication + 0.05 Lipid + 0.2 Cell Wall polymer + 0.2 Cofactor Pool + 20 H2O + 20 ATP => Biomass + 20 ADP + 20 Phosphate in the cytosol. Biomass Reaction, no gene assigned.
- NADH + H+ + Oxidized glutathione <=> NAD + 2 GSH in the cytosol. glutathione-disulfide reductase (EC 1.8.1.7), encoded by sagm:BSA_14560 or llm:llmg_2331.
- dTDPglucose <=> dTDP-galactose in the cytosol. dTDPglucose 4-epimerase (EC 5.1.3.2), encoded by sag:SAG1923 or erf:FIU90_05980.
- Starch <=> Dextrin in the cytosol. Alpha-Amylase, Amy3, Putative / 1,4-Alpha-D-Glucan Glucanohydrolase, Putative (EC 3.2.1.1), encoded by san:gbs0681.
- H2O + NAD + UDP-glucose => UDPglucuronate + NADH + 4 H+ in the cytosol. Udp Glucose Nad 6 Oxidoreductase, encoded by sst:SSUST3_0748.
- N-Acetyl-beta-D-galactosaminyl-(1->4)-beta-D- glucuronosylproteoglycan + UDPglucuronate <=> beta-D-Glucuronosyl-(1->3)-N-acetyl-beta-D-galactosaminyl-(1->4)- beta-D-glucuronosylproteoglycan + UDP in the cytosol. Alpha-D-Glucuronate:N-Acetyl-Beta-D-Galactosaminyl-(1->4)-Beta-D-Glucuronosyl-Proteoglycan 3-Beta-Glucuronosyltransferase (EC 2.4.1.226), encoded by this:HZT40_01845.
- NAD + 4-(Phosphonooxy)-threonine => NADH + CO2 + 3-Amino-2-oxopropyl phosphate in the cytosol. 4-(phosphonooxy)threonine:NAD oxidoreductase (EC 1.1.1.262), encoded by rhj:HZY79_12550.
- CTP + tRNA with a 3' cytidine <=> tRNA with a 3' CC + PPi + H+ in the cytosol. CTP:tRNA cytidylyltransferase (EC 2.7.7.72), encoded by sag:SAG1341 or cni:Calni_0967.
- tRNA with a 3' CC + ATP <=> tRNA with a 3' CCA end + PPi + H+ in the cytosol. ATP:tRNA adenylyltransferase (EC 2.7.7.72), encoded by sag:SAG1341 or cni:Calni_0967.
- Dihydrolipoamide + NAD <=> NADH + H+ + Lipoamide in the cytosol. Dihydrolipoamide Dehydrogenase (EC 1.8.1.4), encoded by ckn:Calkro_1927 or sag:SAG0881.
- Lipoamide + Pyruvate + H+ => S-Acetyldihydrolipoamide + CO2 in the cytosol. PYRUVATEDECARB-RXN (EC 1.2.4.1), encoded by sag:SAG0878 or sag:SAG0879.
- 3-Methyl-2-oxobutanoate + H+ + Lipoamide => S-(2-Methylpropionyl)-dihydrolipoamide + CO2 in the cytosol. 3-Methyl-2-Oxobutanoate:Lipoamide Oxidoreductase(Decarboxylating And Acceptor-2-Methylpropanoylating) (EC 1.2.4.4), encoded by vbs:EGM51_15505.
- 2-Oxo-3-methylvalerate + H+ + Lipoamide <=> S-(2-Methylbutanoyl)-dihydrolipoamide + CO2 in the cytosol. 2-oxoisovalerate dehydrogenase, putative / 3-methyl-2-oxobutanoate dehydrogenase, putative / branched-chain alpha-keto acid dehydrogenase E1 alpha subunit, putative (EC 1.2.4.4), encoded by vbs:EGM51_15505.
- 5beta-Cholestane-3alpha,7alpha,26-triol + NAD <=> 3alpha,7alpha-Dihydroxy-5beta-cholestan-26-al + NADH + H+ in the cytosol. rxn03282 (EC 1.1.1.1), encoded by sag:SAG0428 or std:SPPN_10495.
- 14 Farnesylfarnesylgeraniol + 37 1-4-Dihydroxy-2-naphthoate <=> 47 2dmmq7 + 27 CO2 + 14 PPi + 135 H+ in the cytosol. R05617_c, encoded by sag:SAG1744.
- ATP + N-Acetyl-beta-D-glucosamine <=> 2-acetamido-2-deoxy-1-O-phosphonato-alpha-D-glucopyranose + ADP + H+ in the cytosol. ATP:N-acetyl-D-glucosamine 1-phosphotransferase (EC 2.7.1.162), encoded by sgn:SGRA_0649.
- ATP + D-Fructose <=> ADP + H+ + D-fructose-6-phosphate in the cytosol. Fructokinase (EC 2.7.1.1, 2.7.1.4), encoded by sagm:BSA_17470.
- 1,2-Diacyl-3-O-(alpha-D-glucopyranosyl)-sn-glycerol + UDP-glucose <=> Glcalpha1->2Glcalpha1->3acyl2Gro + UDP in the cytosol. Udp-Glucose:1,2-Diacyl-3-O-(Alpha-D-Glucopyranosyl)-Sn-Glycerol (1->2) Glucosyltransferase (EC 2.4.1.208), encoded by san:gbs0682 or abae:CL176_09770.
- H2O + Adenosine 3-5-bisphosphate => Phosphate + AMP in the cytosol. 3'(2'),5'-BISPHOSPHATE-NUCLEOTIDASE-RXN (EC 3.1.3.7), encoded by dal:Dalk_2742 or cdc:CD196_1175 or sag:SAG0537 or kst:KSMBR1_2007.
- cellobiose 6-phoshate + H2O <=> beta-D-Glucose + beta-D-Glucose 6-phosphate in the cytosol. 6-Phospho-Beta-D-Glucosyl-(1->4)-D-Glucose 6-Phosphoglucohydrolase (EC 3.2.1.86), encoded by sof:NCTC11214_02786 or sagm:BSA_11720 or sag:SAG0791.
- L-2-Amino-4-(hydroxymethylphosphinyl)butanoate + Acetyl-CoA <=> N-Acetylphinothricin + CoA + H+ in the cytosol. acetyl-CoA:phosphinothricin N-acetyltransferase (EC 2.3.1.183), encoded by ag:CAA35093.
- Base Q + tRNA guanine <=> tRNA queuine + Guanine in the cytosol. tRNA-guanine:queuine tRNA-ribosyltransferase (EC 2.4.2.29), encoded by sag:SAG0396 or psf:PSE_3210.
- Cyanoglycoside + H2O <=> Cyanohydrin + D-Glucose in the cytosol. Cyanoglycoside glucohydrolase (EC 3.2.1.21), encoded by now:GBF35_11770.
- Methanol + H2O2 => Formaldehyde + 2 H2O in the cytosol. Methanol Hydrogen Peroxide Oxidoreductase (EC 1.11.1.21, 1.11.1.6, 1.11.1.7), encoded by rsa:RSal33209_0845.
- H2O + ATP + Selenomethionine <=> Se-Adenosylselenomethionine + Phosphate + PPi + H+ in the cytosol. Atp:L-Selenomethione S-Adenosyltransferase (EC 2.5.1.6), encoded by sagm:BSA_6940 or sagm:BSA_9190.
- 3 H2O + NADP + H2S <=> NADPH + 5 H+ + Sulfite in the cytosol. Hydrogen Sulfide Nadp Oxidoreductase, encoded by git:C6V83_07625.
- H2S2O3 + O-Acetyl-L-serine + trdrd <=> Sulfite + Acetate + H+ + L-Cysteine + trdox in the cytosol. O3-Acetyl-L-serine acetate-lyase (adding hydrogen sulfide) (EC 2.5.1.47, 2.5.1.49), encoded by sag:SAG0334 or mbry:B1812_01580 or tpi:TREPR_0229.
- APS + trdrd <=> AMP + H+ + Sulfite + trdox in the cytosol. Amp,Sulfite:Thioredoxin-Disulfide Oxidoreductase(Adenosine-5'-Phosphosulfate-Forming) (EC 1.8.4.10), no gene assigned.
- 2'-Deoxyribonucleoside triphosphate + H2O + trdox <=> Ribonucleoside triphosphate + trdrd in the cytosol. 2'-Deoxyribonucleoside Triphosphate:Oxydized-Thioredoxin 2'-Oxidoreductase (EC 1.17.4.2), encoded by cst:CLOST_2257.
- tRNA uridine + C15812 + ATP <=> tRNA containing s2U + C15811 + PPi + AMP in the cytosol. [enzyme]-S-sulfanylcysteine:tRNA-uridine sulfurtransferase(ATP-hydrolysing) (EC 2.8.1.4), encoded by sagm:BSA_21560.
- Pyruvate + 2-Hydroxyethyl-ThPP <=> TPP + (2S)-2-hydroxy-2-methyl-3-oxobutanoate in the cytosol. (S)-2-Acetolactate pyruvate-lyase (carboxylating) (EC 2.2.1.6), encoded by sag:SAG1192.
- 2-Oxobutyrate + 2-Hydroxyethyl-ThPP <=> 2-Aceto-2-hydroxybutanoate + TPP in the cytosol. (S)-2-Aceto-2-hydroxybutanoate pyruvate-lyase (carboxylating) (EC 2.2.1.6), encoded by sag:SAG1192.
- Pyruvate + 2-Hydroxyethyl-ThPP <=> TPP + ALCTT in the cytosol. 2-Acetolactate pyruvate-lyase (carboxylating) (EC 2.2.1.6), encoded by sag:SAG1192.
- NADPH + H+ + 2-Aceto-2-hydroxybutanoate <=> H2O + NADP + 3MOP in the cytosol. Lumped Isoleucine Synthesis (EC 1.1.1.86, 4.2.1.9), no gene assigned.
- Cobalt-precorrin 6B + 2 S-Adenosyl-L-methionine <=> Cobalt-precorrin 8 + CO2 + 2 S-Adenosyl-homocysteine + H+ in the cytosol. precorrin-6Y C5,15-methyltransferase (decarboxylating) (EC 2.1.1.132), encoded by mfe:Mefer_0878.
- D-Glucuronyl-N-acetyl-1,3-beta-D-galactosaminylproteoglycan + UDP-N-acetyl-D-galactosamine <=> N-Acetyl-beta-D-galactosaminyl-1,4-beta-D-glucuronyl-N-acetyl-1,3- beta-D-galactosaminylproteoglycan + UDP in the cytosol. Udp-N-Acetyl-D-Galactosamine:D-Glucuronyl-N-Acetyl-1,3-Beta-D-Galactosaminylproteoglycan Beta-1,4-N-Acetylgalactosaminyltransferase (EC 2.4.1.175), encoded by this:HZT40_01845.
- 1,2-Diacyl-sn-glycerol dihexadecanoyl + UDP-glucose <=> Monoglucosyl-1,2 dipalmitoylglycerol + UDP in the cytosol. palmitoyl-UDP-glucosyltransferase (monoglucosyl), no gene assigned.
- 0.005 Phosphatidylglycerophosphate ditetradecanoyl + 0.005 Phosphatidylglycerol dioctadecanoyl + 0.005 Diglucosyl-1,2 dipalmitoylglycerol + 0.005 Diglucosyl-1,2 dimyristoylglycerol + 0.005 Monoglucosyl-1,2 dimyristoylglycerol + 0.005 Phosphatidylglycerophosphate dihexadecanoyl + 0.005 Monoglucosyl-1,2 dipalmitoylglycerol => Lipid in the cytosol. Lipid composition, no gene assigned.
- UDP-glucose + Monoglucosyl-1,2 dipalmitoylglycerol <=> UDP + Diglucosyl-1,2 dipalmitoylglycerol in the cytosol. palmitoyl-UDP-glucosyltransferase (diglucosyl), no gene assigned.
- dATP + 0.5 dCTP + TTP + 0.5 dGTP + 4 ATP + H2O => DNA replication + 4 ADP + 4 Phosphate + PPi in the cytosol. DNA replication, no gene assigned.
- Benzoate + NADH + O2 => NAD + CO2 + Catechol in the cytosol. Benzoate,NADH:oxygen oxidoreductase (1,2-hydroxylating, (EC 1.14.12.10), no gene assigned.
- H2O + 7 ATP + 14 NADPH + 8 Acetyl-CoA + 6 H+ => 14 NADP + 7 ADP + 7 Phosphate + 8 CoA + Palmitate in the cytosol. FA_Synth, no gene assigned.
- 1,2-Diacyl-sn-glycerol ditetradecanoyl + UDP-glucose <=> UDP + Monoglucosyl-1,2 dimyristoylglycerol in the cytosol. myristoyl-UDP-glucosyltransferase (monoglucosyl), no gene assigned.
- UDP-glucose + Monoglucosyl-1,2 dimyristoylglycerol <=> UDP + Diglucosyl-1,2 dimyristoylglycerol in the cytosol. myristoyl-UDP-glucosyltransferase (diglucosyl), no gene assigned.
- 0.5 CTP + 0.5 UTP + 2 ATP + 0.5 GTP + H2O => RNA transcription + 2 ADP + 2 Phosphate + PPi in the cytosol. RNA transcription, no gene assigned.
- CTP + Mevalonic acid <=> H+ + CDP + 5-phosphomevalonate in the cytosol. mevalonate kinase (ctp), no gene assigned.
- NADPH + 3 O2 + 2 L-Arginine => 2 NO + 2 H2O + NADP + H+ + 2 Citrulline in the cytosol. L-Arginine,NADPH:oxygen oxidoreductase (nitric-oxide-forming) (EC 1.14.13.39), no gene assigned.
- 2 O2 + 2 NO + NADH-P-OR-NOP <=> 2 Nitrate + H+ + NAD(P)+ in the cytosol. Nitric Oxide,Nad(P)H:Oxygen Oxidoreductase (EC 1.14.12.17), no gene assigned.
- 3 Nitrite <=> H2O + H+ + Nitrate + 2 NO in the cytosol. Nitrite:Nitrite Oxidoreductase (EC 1.7.6.1), no gene assigned.
- NADH-P-OR-NOP + O2 + 2 H+ + ABEE <=> p-Aminophenol + NAD(P)+ + H2O + CO2 in the cytosol. 4-Aminobenzoate Hydroxylase (EC 1.14.13.27), no gene assigned.
- tetrahydrodipicolinate + NAD(P)+ <=> H+ + Dihydrodipicolinate + NADH-P-OR-NOP in the cytosol. Dihydrodipicolinate Reductase (EC 1.3.1.26), no gene assigned.
- CDP-1,2-ditetradecanoylglycerol + H2O <=> CMP + H+ + 1,2-ditetradecanoyl-sn-glycerol 3-phosphate in the cytosol. CDP-Diacylglycerol pyrophostatase (n-C14:0) (EC 3.6.1.26), no gene assigned.
- 1-tetradecanoyl-sn-glycerol 3-phosphate + H+ + Myristoyl-ACP <=> 1,2-ditetradecanoyl-sn-glycerol 3-phosphate + ACP in the cytosol. 1-tetradecanoyl-sn-glycerol 3-phosphate O-acyltransferase (n-C14:0) (EC 2.3.1.51), no gene assigned.
- Glycerol-3-phosphate + Myristoyl-ACP <=> ACP + 1-tetradecanoyl-sn-glycerol 3-phosphate in the cytosol. glycerol-3-phosphate acyltransferase (C14:0) (EC 2.3.1.15), no gene assigned.
- ATP + 1,2-Diacyl-sn-glycerol ditetradecanoyl <=> ADP + 1,2-ditetradecanoyl-sn-glycerol 3-phosphate in the cytosol. diacylglycerol kinase (n-C14:0) (EC 2.7.1.107), no gene assigned.
- H2O + 5-Methyltetrahydrofolate => 4 H+ + 10-Formyltetrahydrofolate in the cytosol. Methenyltetrahydrofolate cyclohydrolase (EC 3.5.4.9), no gene assigned.
- 2 K+ [extracellular] + 3 Na+ [extracellular] + H2O [extracellular] + ATP [cytosol] <=> 2 K+ [cytosol] + 3 Na+ [cytosol] + ADP [cytosol] + Phosphate [cytosol] + H+ [cytosol]. Sodium Pump (EC 3.6.3.9, 7.2.2.l), no gene assigned.
- H2O + UDPMurAc(oyl-L-Ala-D-gamma-Glu-L-Lys-D-Ala-D-Ala) <=> UDP-N-acetylmuramoyl-L-alanyl-D-glutamyl-L-lysyl-D-alanine + D-Alanine in the cytosol. UDP-N-acetylmuramoyl-L-alanyl-gamma-D-glutamyl-L-lysyl-D-alanyl-D-alanine carboxypeptidase, no gene assigned.
- H2O + UDP-N-acetylmuramoyl-L-alanyl-D-glutamyl-L-lysyl-D-alanyl-D-alanine <=> UDP-N-acetylmuramoyl-L-alanyl-D-glutamyl-L-lysyl-D-alanine + D-Alanine in the cytosol. Udp-N-Acetylmuramoyl-L-Alanyl-Gamma-D-Glutamyl-L-Lysyl-D-Alanyl-D-Alanine Carboxypeptidase (EC 3.4.17.8), no gene assigned.
- Undecaprenyl-diphospho-N-acetylmuramoyl-(N-acetylglucosamine)-L-alanyl-gamma-D-glutamyl-L-lysyl-D-alanyl-D-alanine + Undecaprenyl-diphospho-N-acetylmuramoyl--N-acetylglucosamine-L-ala-D-glu-meso-2-6-diaminopimeloyl-D-ala-D-ala + 4 ATP + H2O => generic peptidoglycan (mass) + Bactoprenyl diphosphate + 0.5 D-Alanine + 4 ADP + 4 Phosphate in the cytosol. Peptidoglycan synthesis, no gene assigned.
- 0.05 Teichoic acid + 1.5 generic peptidoglycan (mass) => Cell Wall polymer in the cytosol. Gram positive cell wall biosynthesis, no gene assigned.
- CDP-1,2-dihexadecanoylglycerol + H2O <=> CMP + H+ + 1,2-dihexadecanoyl-sn-glycerol 3-phosphate in the cytosol. CDP-Diacylglycerol pyrophostatase (n-C16:0) (EC 3.6.1.26), no gene assigned.
- 1-hexadecanoyl-sn-glycerol 3-phosphate + Palmitoyl-CoA <=> 1,2-dihexadecanoyl-sn-glycerol 3-phosphate + CoA in the cytosol. palmitoyl-1-acylglycerol-3-phosphate O-acyltransferase (EC 2.3.1.51), no gene assigned.
- ATP + 1,2-Diacyl-sn-glycerol dihexadecanoyl <=> ADP + 1,2-dihexadecanoyl-sn-glycerol 3-phosphate in the cytosol. diacylglycerol kinase (n-C16:0) (EC 2.7.1.107), no gene assigned.
- CDPglycerol + N-Acetyl-beta-D-mannosaminyl-1,4-N-acetyl-D- glucosaminyldiphosphoundecaprenol => CMP + Teichoic acid in the cytosol. Teichoic acid biosynthesis, no gene assigned.
- 0.005 Mn2+ + 0.005 Mg + 0.005 BIOT + 0.005 PAN + 0.005 Pyridoxol + 0.005 Folate + 0.005 Nicotinamide + 0.005 ABEE + 0.005 Riboflavin + 0.005 Thiamin + 0.005 Co2+ + 0.005 Na+ + 0.005 Ca2+ + 0.005 Fe2+ + 0.005 K+ + 0.005 Cl- + 0.005 Acetyl-CoA + 0.0005 CoA + 0.0005 FAD + 0.005 NAD + 0.005 NADH + 0.005 NADP + 0.005 NADPH + 0.005 ATP + 0.005 ADP + 0.5 Phosphate + 0.005 PPi + 0.005 GTP + 0.005 GDP => Cofactor Pool in the cytosol. Cofactor Pool, no gene assigned.
- 40 H2O + 40 ATP + N2 + 12 Reduced-ferredoxins <=> 40 ADP + 40 Phosphate + 2 NH3 + 26 H+ + 3 H2 + 12 Oxidized-ferredoxins in the cytosol. rxn41598_c (EC 1.18.6.2), no gene assigned.
- Carboxybiotin-carboxyl-carrier protein + Acetyl-CoA <=> Malonyl-CoA + Holo-[carboxylase] in the cytosol. Acetyl-Coa Carboxylase (Biotin-Dependent) (EC 6.4.1.2), encoded by sag:SAG0354 or sag:SAG0353.
- 6 NADPH + Acetyl-CoA + 8 H+ + 3 Malonyl-CoA => 2 H2O + 6 NADP + 4 CoA + 3 CO2 + octanoate in the cytosol. fatty acid synthase (n-C8:0), lumped reaction, no gene assigned.
- 16 NADPH + Acetyl-CoA + 23 H+ + 8 Malonyl-CoA => 7 H2O + 16 NADP + 9 CoA + 8 CO2 + ocdca in the cytosol. B-Ketoacyl Synthetase (Octadecanoate), no gene assigned.
- 2-octadecanoyl-sn-glycerol 3-phosphate + H2O <=> ocdca + 2 H+ + Glycerol-3-phosphate in the cytosol. Lysophospholipase L2 (2-acylglycerophosphotidate, n-C18:0) (EC 3.1.1.5), no gene assigned.
- CDP-1,2-dihexadecanoylglycerol + Glycerol-3-phosphate <=> Phosphatidylglycerophosphate dihexadecanoyl + CMP in the cytosol. Phosphatidylglycerol synthase (n-C16:0) (EC 2.7.8.5), no gene assigned.
- CDP-1,2-ditetradecanoylglycerol + Glycerol-3-phosphate <=> CMP + Phosphatidylglycerophosphate ditetradecanoyl in the cytosol. Phosphatidylglycerol synthase (n-C14:0) (EC 2.7.8.5), no gene assigned.
- H+ + Glycerol-3-phosphate + Palmitoyl-CoA <=> CoA + 1-hexadecanoyl-sn-glycerol 3-phosphate in the cytosol. Glycerol-3-Phosphate: Acyl-Coa Acyltransferase (16:0) (EC 2.3.1.15), no gene assigned.
- 1,2-dioctadecanoyl-sn-glycerol 3-phosphate + H2O <=> H+ + ocdca + 2-octadecanoyl-sn-glycerol 3-phosphate in the cytosol. Phospholipase A1 (phosphatidate, n-C18:0) (periplasm) (EC 3.1.1.32), no gene assigned.
- ATP + H2CO3 + Holo-[carboxylase] <=> ADP + Phosphate + H+ + Carboxybiotin-carboxyl-carrier protein in the cytosol. biotin carboxylase (EC 6.3.4.14), encoded by sag:SAG0352.
- 2 Phosphatidylglycerol dioctadecanoyl <=> cardiolipin tetraoctadecanoyl + Glycerol in the cytosol. cardiolipin synthase (periplasmic, n-C18:0), no gene assigned.
- cardiolipin tetraoctadecanoyl + H2O <=> 1,2-dioctadecanoyl-sn-glycerol 3-phosphate + Phosphatidylglycerol dioctadecanoyl in the cytosol. cardiolipin hydrolase (periplasm, n-C18:0), no gene assigned.

Genes: mthr:MSTHT_0740, marn:LN42_03890, anb:ANA_C11942, twi:Thewi_2388, pbj:VN24_15505, gba:J421_2715, eaa:I862_02625, afl:Aflv_1936, caby:Cabys_1654, tjr:TherJR_1765, acp:A2cp1_1566, asoc:CB4_03438, nam:NAMH_1049, sagm:BSA_16690, ebw:BWG_0239, apak:AP3564_02830, lagg:B0E33_10030, sagm:BSA_15530, sag:SAG1611, rpd:RPD_1153, fer:FNB15_04195, cfm:BJL90_12025, mym:A176_004709, xau:Xaut_1400, gur:Gura_3828, sag:SAG0878, sag:SAG0879, sagm:BSA_12590, sag:SAG1178, plul:FOB45_24270, sace:GIY23_21310, bsia:CWD84_08890, pbor:BSF38_00473, lpw:LpgJCM5343_16810, aoe:Clos_2439, roc:HF520_02550, strs:SSAL8618_05020, srq:SR187_6300, cdj:BFC22_03470, sip:N597_08650, scg:SCI_1345, aun:AWM73_00700, stn:STND_1949, sagm:BSA_14560, llm:llmg_2331, sag:SAG1923, erf:FIU90_05980, san:gbs0681, sst:SSUST3_0748, rhj:HZY79_12550, sag:SAG1341, cni:Calni_0967, sag:SAG0334, mbry:B1812_01580, tpi:TREPR_0229, sag:SAG0354, sag:SAG0353, ckn:Calkro_1927, sag:SAG0881, sag:SAG0428, std:SPPN_10495, sag:SAG1744, vbs:EGM51_15505, sgn:SGRA_0649, sagm:BSA_17470, san:gbs0682, abae:CL176_09770, dal:Dalk_2742, cdc:CD196_1175, sag:SAG0537, kst:KSMBR1_2007, sof:NCTC11214_02786, sagm:BSA_11720, sag:SAG0791, ag:CAA35093, sag:SAG0396, psf:PSE_3210, sag:SAG0352, now:GBF35_11770, rsa:RSal33209_0845, sagm:BSA_6940, sagm:BSA_9190, git:C6V83_07625, sagm:BSA_21560, cst:CLOST_2257, sag:SAG1192, mfe:Mefer_0878, this:HZT40_01845